A KEGG organism pathway
Organism: Bradyrhizobium sp. BWC-3-1
Genes are placed on KEGG's reference pathway by orthology. The organism may not use every step.
Only part of this genome's gene assignments is listed here.

[Reaction sequence 1]
1. L-Proline => (S)-1-Pyrroline-5-carboxylate. L-Proline + Quinone <=> (S)-1-Pyrroline-5-carboxylate + Hydroquinone (R01253, EC 1.5.5.2). Catalysed by RHH-type transcriptional regulator, proline utilization regulon repressor / proline dehydrogenase / delta 1-pyrroline-5-carboxylate dehydrogenase: putA (RX329_07030).
2. (S)-1-Pyrroline-5-carboxylate <=> L-Glutamate 5-semialdehyde. L-Glutamate 5-semialdehyde <=> (S)-1-Pyrroline-5-carboxylate + H2O (R03314). Non-enzymatic.
3. L-Glutamate 5-semialdehyde => L-Glutamate. L-Glutamate 5-semialdehyde + NADP+ + H2O <=> L-Glutamate + NADPH + H+ (R13148, EC 1.2.1.88). Catalysed by RHH-type transcriptional regulator, proline utilization regulon repressor / proline dehydrogenase / delta 1-pyrroline-5-carboxylate dehydrogenase: putA.

[Further reactions]
L-Glutamate => L-Glutamyl 5-phosphate. ATP + L-Glutamate <=> ADP + L-Glutamyl 5-phosphate (R00239, EC 2.7.2.11). Catalysed by glutamate 5-kinase: proB (RX329_02030).
L-Arginine => L-Ornithine. L-Arginine + H2O <=> L-Ornithine + Urea (R00551, EC 3.5.3.1). Catalysed by arginase: rocF (RX329_13615).
L-Glutamate 5-semialdehyde => L-Glutamate. L-Glutamate 5-semialdehyde + NAD+ + H2O <=> L-Glutamate + NADH + H+ (R00245, EC 1.2.1.88). Catalysed by RHH-type transcriptional regulator, proline utilization regulon repressor / proline dehydrogenase / delta 1-pyrroline-5-carboxylate dehydrogenase: putA.
(S)-1-Pyrroline-5-carboxylate => L-Glutamate. (S)-1-Pyrroline-5-carboxylate + NAD+ + 2 H2O <=> L-Glutamate + NADH + H+ (R00707, EC 1.2.1.88). Catalysed by RHH-type transcriptional regulator, proline utilization regulon repressor / proline dehydrogenase / delta 1-pyrroline-5-carboxylate dehydrogenase: putA.
L-4-Hydroxyglutamate semialdehyde => L-erythro-4-Hydroxyglutamate. L-erythro-4-Hydroxyglutamate + NADH + H+ <=> L-4-Hydroxyglutamate semialdehyde + NAD+ + H2O (R05051, EC 1.2.1.88). Catalysed by RHH-type transcriptional regulator, proline utilization regulon repressor / proline dehydrogenase / delta 1-pyrroline-5-carboxylate dehydrogenase: putA.
L-1-Pyrroline-3-hydroxy-5-carboxylate => L-erythro-4-Hydroxyglutamate. L-1-Pyrroline-3-hydroxy-5-carboxylate + NAD+ + 2 H2O <=> L-erythro-4-Hydroxyglutamate + NADH + H+ (R04444, EC 1.2.1.88). Catalysed by RHH-type transcriptional regulator, proline utilization regulon repressor / proline dehydrogenase / delta 1-pyrroline-5-carboxylate dehydrogenase: putA.
L-1-Pyrroline-3-hydroxy-5-carboxylate => L-erythro-4-Hydroxyglutamate. L-1-Pyrroline-3-hydroxy-5-carboxylate + NADP+ + 2 H2O <=> L-erythro-4-Hydroxyglutamate + NADPH + H+ (R04445, EC 1.2.1.88). Catalysed by RHH-type transcriptional regulator, proline utilization regulon repressor / proline dehydrogenase / delta 1-pyrroline-5-carboxylate dehydrogenase: putA.

The pathway described above: Arginine and proline metabolism - Bradyrhizobium sp. BWC-3-1
KEGG pathway brah00330
Class: Metabolism > Amino acid metabolism

[Modules complete in this genome]
Proline degradation, proline => glutamate (M00970)
